Lysine metabolism in Sutterella wadsworthensis 3 1 45B
Subsystem of AGORA2 Sutterella wadsworthensis 3 1 45B, a genome-scale metabolic model of Sutterella wadsworthensis 3 1 45B, version 2.01. It holds 10 reactions and 10 genes.

1. 4-hydroxy-tetrahydrodipicolinate synthase
   L-Aspartate 4-semialdehyde + Pyruvate <=> 4-hydroxy-tetrahydrodipicolinate + H2O + H+  (cytosol)
   Genes: 742821.3.149.peg

2. 4-hydroxy-tetrahydrodipicolinate reductase
   4-hydroxy-tetrahydrodipicolinate + H+ + NADH <=> H2O + NAD+ + 2,3,4,5-Tetrahydrodipicolinate  (cytosol)
   Genes: 742821.3.148.peg

3. L,L-diaminopimelate aminotransferase (irreversible)
   L-glutamate + H2O + H+ + 2,3,4,5-Tetrahydrodipicolinate => LL-2,6-Diaminoheptanedioate + 2-Oxoglutarate  (cytosol)
   Genes: 742821.3.147.peg

4. N-acetyl-L,L-diaminopimelate deacetylase, EC 3.5.1.47
   H2O + N6-Acetyl-LL-2,6-diaminoheptanedioate <=> LL-2,6-Diaminoheptanedioate + Acetate  (cytosol)
   Genes: 742821.3.354_17.peg

5. diaminopimelate epimerase, EC 5.1.1.7
   LL-2,6-Diaminoheptanedioate <=> meso-2,6-Diaminoheptanedioate  (cytosol)
   Genes: 742821.3.peg.354

6. diaminopimelate decarboxylase, EC 4.1.1.20
   meso-2,6-Diaminoheptanedioate + H+ => CO2 + L-lysine  (cytosol)
   Genes: 742821.3.peg.1890

7. lysine decarboxylase, EC 4.1.1.18
   H+ + L-lysine => 1,5-Diaminopentane + CO2  (cytosol)
   Genes: 742821.3.peg.2162

8. Acetyl-L,L-diaminopimelate aminotransferase, EC 2.6.1.-
   2-Oxoglutarate + N6-Acetyl-LL-2,6-diaminoheptanedioate <=> N Acetyl L 2 amino 6 oxopimelate + L-glutamate  (cytosol)
   Genes: 742821.3.146.peg

9. dihydrodipicolinate synthase, EC 4.3.3.7
   L-Aspartate 4-semialdehyde + Pyruvate => 2,3-Dihydrodipicolinate + 2 H2O + H+  (cytosol)
   Genes: 742821.3.peg.149

10. dihydrodipicolinate reductase (NADPH), EC 1.3.1.26
   2,3-Dihydrodipicolinate + H+ + NADPH => NADP+ + 2,3,4,5-Tetrahydrodipicolinate  (cytosol)
   Genes: 742821.3.peg.148